Cysteine and methionine metabolism in Campylobacter jejuni subsp. jejuni NCTC 11168 = ATCC 700819
Subsystem of KBase model GCF_000009085.1, a genome-scale metabolic model of Campylobacter jejuni subsp. jejuni NCTC 11168 = ATCC 700819. It holds 10 reactions and 7 genes.
The model file names no subsystems; reactions are grouped by the subsystem or pathway that their identifiers have in BiGG, VMH, KEGG or MetaCyc, so a group may be only a fragment of its pathway.

1. acetyl-CoA:L-serine O-acetyltransferase, EC 2.3.1.30
   Acetyl-CoA + L-Serine -> CoA + O-Acetyl-L-serine  (cytosol)
   Genes: cysE

2. O3-acetyl-L-serine:hydrogen-sulfide 2-amino-2-carboxyethyltransferase, EC 2.5.1.47, 2.5.1.65
   H2S + O-Acetyl-L-serine -> Acetate + L-Cysteine  (cytosol)
   Genes: cysM

3. O-acetyl-L-homoserine:hydrogen sulfide S-(3-amino-3-carboxypropyl)transferase, EC 2.5.1.49, 4.2.99.10
   H2S + O-Acetyl-L-homoserine -> Acetate + Homocysteine  (cytosol)
   Genes: metB

4. 5-Methyltetrahydropteroyltri-L-glutamate:L-homocysteine S-methyltransferase, EC 2.1.1.14
   Homocysteine + 5-Methyltetrahydropteroyltri-L-glutamate <-> L-Methionine + Tetrahydropteroyltri-L-glutamate  (cytosol)
   Genes: metE

5. ATP:L-methionine S-adenosyltransferase, EC 2.5.1.6
   H2O + ATP + L-Methionine -> Phosphate + PPi + S-Adenosyl-L-methionine + H+  (cytosol)
   Genes: metK

6. L-methionine:oxidized-thioredoxin S-oxidoreductase, EC 1.8.4.13, 1.8.4.14
   H2O + L-Methionine + trdox <-> L-Methionine S-oxide + trdrd  (cytosol)
   Genes: mrsA

7. O-acetyl-L-homoserine acetate-lyase (L-homocysteine forming)
   H2S2O3 + O-Acetyl-L-homoserine + trdrd -> Acetate + H+ + Sulfite + Homocysteine + trdox  (cytosol)
   Genes: metB

8. 5-Methyltetrahydrofolate:L-homocysteine S-methyltransferase, EC 2.1.1.13
   Homocysteine + 5-Methyltetrahydrofolate -> L-Methionine + Tetrahydrofolate  (cytosol)

9. Succinyl-CoA:L-homoserine O-succinyltransferase, EC 2.3.1.46
   Succinyl-CoA + L-Homoserine -> CoA + O-Succinyl-L-homoserine  (cytosol)
   Genes: metA

10. O4-succinyl-L-homoserine:hydrogen sulfide S-(3-amino-3-carboxypropyl)transferase, EC 2.5.1.-, 2.5.1.48
   H2S + O-Succinyl-L-homoserine -> Succinate + Homocysteine  (cytosol)
   Genes: metB